One subsystem of AGORA2 Staphylococcus aureus M1061, a genome-scale metabolic model of Staphylococcus aureus M1061, version 2.01: 3 reactions and 1 gene.

1. Myo-Inositol 1-Phosphatase, EC 3.1.3.25
   H2O + 1D-myo-inositol 1-phosphate(2-) => myo-inositol + phosphate  (cytosol)
   Genes: WUW_RS11895

2. Myo-Inositol 3-Phosphatase, EC 3.1.3.25
   H2O + 1D-myo-inositol 3-phosphate(2-) => myo-inositol + phosphate  (cytosol)
   Genes: WUW_RS11895

3. Myo-Inositol 4-Phosphatase, EC 3.1.3.25
   H2O + 1D-myo-inositol 4-phosphate(2-) => myo-inositol + phosphate  (cytosol)
   Genes: WUW_RS11895

Subsystem: Inositol phosphate metabolism